A KEGG organism pathway
Organism: Helicobacter pylori 51 (Prokaryotes > Bacteria > Campylobacterota > Helicobacter)
Derived from the reference map by orthology, which does not show that the pathway is active here.

## Genes
  hefA (KHP_0713): outer-membrane protein of the hefABC efflux system [K12340]
  KHP_1340: hypothetical protein [K12340]
  secD (KHP_1412): protein-export membrane protein [K03072]
  secF (KHP_1413): protein-export membrane protein [K03074]
  secE (KHP_1099): preprotein translocase subunit [K03073]
  secG (KHP_1151): protein translocation protein [K03075]
  secY (KHP_1193): preprotein translocase subunit [K03076]
  KHP_1411: hypothetical protein [K03210]
  KHP_1301: inner membrane protein [K03217]
  secA (KHP_0541): preprotein translocase subunit [K03070; EC 7.4.2.8]
  ftsY (KHP_0563): signal recognition particule receptor [K03110]
  ffh (KHP_1048): signal recognition particle protein [K03106; EC 3.6.5.4]
  tatA (KHP_0313): sec-independent protein translocase protein [K03116]
  tatB (KHP_0375): sec-independent protein translocase protein [K03117]
  tatC (KHP_0374): sec-independent protein translocase protein [K03118]
  vacA (KHP_0833): VacA cytotoxin [K11028]
  virB11_1 (KHP_0794): ATPase protein [K03196; EC 7.4.2.8]

This pathway is Bacterial secretion system - Helicobacter pylori 51.
KEGG pathway hpd03070
Class: Environmental Information Processing > Membrane transport

Gram-negative bacteria secrete a wide range of proteins whose functions include biogenesis of organelles, such as pilli and flagella, nutrient acquisition, virulence, and efflux of drugs and other toxins. Six distinct secretion systems have been shown to mediate protein export through the inner and outer membranes of Gram-negative bacteria. These pathways are highly conserved throughout the Gram-negative bacterial species. In Gram-positive bacteria, secreted proteins are commonly translocated across the single membrane by the Sec pathway or the two-arginine (Tat) pathway.
